# Microbial metabolism in diverse environments - Enterococcus devriesei
KEGG pathway ede01120
Organism: Enterococcus devriesei (Prokaryotes > Bacteria > Bacilli > Enterococcus)
Derived from the reference map by orthology, which does not show that the pathway is active here.
Only part of this genome's gene assignments is listed here.
Class: Pathway map

## Pentose phosphate pathway, oxidative phase, glucose-6P => ribulose-5P (module M00006, complete in this genome)
1) beta-D-Glucose 6-phosphate <=> D-Glucono-1,5-lactone 6-phosphate. beta-D-Glucose 6-phosphate + NADP+ <=> D-Glucono-1,5-lactone 6-phosphate + NADPH + H+ (R02736, EC 1.1.1.363, 1.1.1.49). Catalysed by glucose-6-phosphate 1-dehydrogenase: zwf (AAEO79_09020). Alternatively: beta-D-Glucose 6-phosphate + NAD+ <=> D-Glucono-1,5-lactone 6-phosphate + NADH + H+ (R10907, EC 1.1.1.363). Catalysed by glucose-6-phosphate 1-dehydrogenase: zwf.
2) D-Glucono-1,5-lactone 6-phosphate <=> 6-Phospho-D-gluconate. D-Glucono-1,5-lactone 6-phosphate + H2O <=> 6-Phospho-D-gluconate (R02035, EC 3.1.1.31). Catalysed by 6-phosphogluconolactonase: AAEO79_09750.
3) 6-Phospho-D-gluconate <=> D-Ribulose 5-phosphate. 6-Phospho-D-gluconate + NADP+ <=> D-Ribulose 5-phosphate + CO2 + NADPH + H+ (R01528, EC 1.1.1.44). Catalysed by 6-phosphogluconate dehydrogenase: gnd (AAEO79_05015), gndA (AAEO79_07685). Alternatively: 6-Phospho-D-gluconate + NAD+ <=> D-Ribulose 5-phosphate + CO2 + NADH + H+ (R10221, EC 1.1.1.343). Catalysed by 6-phosphogluconate dehydrogenase: gnd, gndA.

## Ascorbate degradation, ascorbate => D-xylulose-5P (module M00550, complete in this genome)
1) Ascorbate <=> L-Ascorbate 6-phosphate. Protein N(pi)-phospho-L-histidine + Ascorbate <=> Protein histidine + L-Ascorbate 6-phosphate (R07671, EC 2.7.1.194). Catalysed by ascorbate PTS system EIIA or EIIAB component: AAEO79_12475; ascorbate PTS system EIIB component: AAEO79_01030, AAEO79_12465.
2) L-Ascorbate 6-phosphate <=> 3-Dehydro-L-gulonate 6-phosphate. L-Ascorbate 6-phosphate + H2O <=> 3-Dehydro-L-gulonate 6-phosphate (R07677, EC 3.1.1.-). Catalysed by L-ascorbate 6-phosphate lactonase: ulaG (AAEO79_12480).
3) 3-Dehydro-L-gulonate 6-phosphate <=> L-Xylulose 5-phosphate. 3-Dehydro-L-gulonate 6-phosphate + H+ <=> L-Xylulose 5-phosphate + CO2 (R07125, EC 4.1.1.85). Catalysed by 3-dehydro-L-gulonate-6-phosphate decarboxylase: AAEO79_12460.
4) L-Xylulose 5-phosphate <=> L-Ribulose 5-phosphate. L-Ribulose 5-phosphate <=> L-Xylulose 5-phosphate (R03244, EC 5.1.3.22). Catalysed by L-ribulose-5-phosphate 3-epimerase: AAEO79_12455.
5) L-Ribulose 5-phosphate <=> D-Xylulose 5-phosphate (R05850, EC 5.1.3.4). Catalysed by L-ribulose-5-phosphate 4-epimerase: AAEO79_00195, AAEO79_12450.

## Formaldehyde assimilation, ribulose monophosphate pathway (module M00345, complete in this genome)
1) D-Ribulose 5-phosphate + Formaldehyde <=> D-arabino-Hex-3-ulose 6-phosphate (R05338, EC 4.1.2.43). Catalysed by 3-hexulose-6-phosphate synthase: AAEO79_04990.
2) D-arabino-Hex-3-ulose 6-phosphate <=> D-Fructose 6-phosphate (R05339, EC 5.3.1.27). Catalysed by 6-phospho-3-hexuloisomerase: hxlB (AAEO79_04995).
3) D-Fructose 6-phosphate <=> D-Fructose 1,6-bisphosphate. ATP + D-Fructose 6-phosphate <=> ADP + D-Fructose 1,6-bisphosphate (R00756, EC 2.7.1.11). Catalysed by 6-phosphofructokinase 1: pfkA (AAEO79_07705).
4) D-Fructose 1,6-bisphosphate <=> D-Glyceraldehyde 3-phosphate. D-Fructose 1,6-bisphosphate <=> Glycerone phosphate + D-Glyceraldehyde 3-phosphate (R01068, EC 4.1.2.13). Catalysed by fructose-bisphosphate aldolase, class II: AAEO79_01045, AAEO79_01685, AAEO79_04915, AAEO79_09275, AAEO79_13910, AAEO79_14490.

## Phosphate acetyltransferase-acetate kinase pathway, acetyl-CoA => acetate (module M00579, complete in this genome)
1) Acetyl-CoA <=> Acetyl phosphate. Acetyl-CoA + Orthophosphate <=> CoA + Acetyl phosphate (R00230, EC 2.3.1.8). Catalysed by phosphate acetyltransferase: pta (AAEO79_04145).
2) Acetyl phosphate <=> Acetate. ATP + Acetate <=> ADP + Acetyl phosphate (R00315, EC 2.7.2.1). Catalysed by acetate kinase: AAEO79_03690.

## Pentose phosphate pathway (Pentose phosphate cycle) (module M00004, partly present)
1) beta-D-Glucose 6-phosphate <=> D-Glucono-1,5-lactone 6-phosphate. Reaction R02736 (zwf), as in step 1 of module M00006. Alternatively: Reaction R10907 (zwf), as in step 1 of module M00006.
2) D-Glucono-1,5-lactone 6-phosphate <=> 6-Phospho-D-gluconate. Reaction R02035 (AAEO79_09750), as in step 2 of module M00006.
3) 6-Phospho-D-gluconate <=> D-Ribulose 5-phosphate. Reaction R01528 (gnd, gndA), as in step 3 of module M00006. Alternatively: Reaction R10221 (gnd, gndA), as in step 3 of module M00006.
4) D-Ribulose 5-phosphate <=> D-Xylulose 5-phosphate (R01529, EC 5.1.3.1). Catalysed by ribulose-phosphate 3-epimerase: rpe (AAEO79_11705).
5) From the product of step 3: D-Ribulose 5-phosphate <=> D-Ribose 5-phosphate. D-Ribose 5-phosphate <=> D-Ribulose 5-phosphate (R01056, EC 5.3.1.6). Catalysed by ribose 5-phosphate isomerase A: rpiA (AAEO79_00705).
6) D-Ribose 5-phosphate + D-Xylulose 5-phosphate <=> Sedoheptulose 7-phosphate + D-Glyceraldehyde 3-phosphate. Sedoheptulose 7-phosphate + D-Glyceraldehyde 3-phosphate <=> D-Ribose 5-phosphate + D-Xylulose 5-phosphate (R01641, EC 2.2.1.1). Catalysed by transketolase: tkt (AAEO79_06475).
7) Sedoheptulose 7-phosphate + D-Glyceraldehyde 3-phosphate <=> D-Erythrose 4-phosphate + D-Fructose 6-phosphate. Reaction R08575.
8) D-Erythrose 4-phosphate + D-Xylulose 5-phosphate <=> D-Fructose 6-phosphate + D-Glyceraldehyde 3-phosphate. D-Fructose 6-phosphate + D-Glyceraldehyde 3-phosphate <=> D-Erythrose 4-phosphate + D-Xylulose 5-phosphate (R01067, EC 2.2.1.1). Catalysed by transketolase: tkt.
9) D-Fructose 6-phosphate <=> alpha-D-Glucose 6-phosphate. alpha-D-Glucose 6-phosphate <=> D-Fructose 6-phosphate (R13199, EC 5.3.1.9). Catalysed by glucose-6-phosphate isomerase: AAEO79_07780.
10) alpha-D-Glucose 6-phosphate <=> beta-D-Glucose 6-phosphate (R02739, EC 5.3.1.9). Catalysed by glucose-6-phosphate isomerase: AAEO79_07780.

## Reductive pentose phosphate cycle (Calvin cycle) (module M00165, partly present)
1) CO2 + D-Ribulose 1,5-bisphosphate <=> 3-Phospho-D-glycerate. Reaction R00024.
2) 3-Phospho-D-glycerate <=> 3-Phospho-D-glyceroyl phosphate. ATP + 3-Phospho-D-glycerate <=> ADP + 3-Phospho-D-glyceroyl phosphate (R01512, EC 2.7.2.3). Catalysed by phosphoglycerate kinase: AAEO79_04815.
3) 3-Phospho-D-glyceroyl phosphate <=> D-Glyceraldehyde 3-phosphate. D-Glyceraldehyde 3-phosphate + Orthophosphate + NAD+ <=> 3-Phospho-D-glyceroyl phosphate + NADH + H+ (R01061, EC 1.2.1.12). Catalysed by glyceraldehyde 3-phosphate dehydrogenase (phosphorylating): gap (AAEO79_04810), gap (AAEO79_06415).
4) D-Glyceraldehyde 3-phosphate <=> Glycerone phosphate (R01015, EC 5.3.1.1). Catalysed by triosephosphate isomerase (TIM): tpiA (AAEO79_04820).
5) D-Glyceraldehyde 3-phosphate + Glycerone phosphate <=> D-Fructose 1,6-bisphosphate. Reaction R01068 (AAEO79_01045, AAEO79_01685, AAEO79_04915, AAEO79_09275, AAEO79_13910, AAEO79_14490), as in step 4 of module M00345.
6) D-Fructose 1,6-bisphosphate <=> D-Fructose 6-phosphate. D-Fructose 1,6-bisphosphate + H2O <=> D-Fructose 6-phosphate + Orthophosphate (R00762, EC 3.1.3.11). Catalysed by fructose-1,6-bisphosphatase III: AAEO79_03370.
7) D-Fructose 6-phosphate + D-Glyceraldehyde 3-phosphate <=> D-Erythrose 4-phosphate + D-Xylulose 5-phosphate. Reaction R01067 (tkt), as in step 8 of module M00004.
8) D-Erythrose 4-phosphate + Glycerone phosphate <=> Sedoheptulose 1,7-bisphosphate. Sedoheptulose 1,7-bisphosphate <=> Glycerone phosphate + D-Erythrose 4-phosphate (R01829, EC 4.1.2.13). Catalysed by fructose-bisphosphate aldolase, class II: AAEO79_01045, AAEO79_01685, AAEO79_04915, AAEO79_09275, AAEO79_13910, AAEO79_14490.
9) From the product of step 7: D-Erythrose 4-phosphate + D-Fructose 6-phosphate <=> Sedoheptulose 7-phosphate + D-Glyceraldehyde 3-phosphate. Reaction R08575.
10) From the product of step 8: Sedoheptulose 1,7-bisphosphate <=> Sedoheptulose 7-phosphate. Reaction R01845.
11) Sedoheptulose 7-phosphate + D-Glyceraldehyde 3-phosphate <=> D-Ribose 5-phosphate + D-Xylulose 5-phosphate. Reaction R01641 (tkt), as in step 6 of module M00004.
12) D-Ribose 5-phosphate <=> D-Ribulose 5-phosphate. Reaction R01056 (rpiA), as in step 5 of module M00004.
13) From the product of step 11: D-Xylulose 5-phosphate <=> D-Ribulose 5-phosphate. Reaction R01529 (rpe), as in step 4 of module M00004.
14) D-Ribulose 5-phosphate <=> D-Ribulose 1,5-bisphosphate. Reaction R01523.

## Reductive citrate cycle (Arnon-Buchanan cycle) (module M00173, partly present)
1) Acetyl-CoA <=> Pyruvate. 2 Reduced ferredoxin + Acetyl-CoA + CO2 + 2 H+ <=> 2 Oxidized ferredoxin + Pyruvate + CoA (R01196, EC 1.2.7.1). Catalysed by pyruvate-ferredoxin/flavodoxin oxidoreductase: nifJ (AAEO79_06960), nifJ (AAEO79_07480). Alternatively: Pyruvate + CoA + Oxidized flavodoxin <=> Acetyl-CoA + CO2 + Reduced flavodoxin (R10866, EC 1.2.8.1). Catalysed by pyruvate-ferredoxin/flavodoxin oxidoreductase: nifJ.
2) Pyruvate <=> Phosphoenolpyruvate. ATP + Pyruvate + Orthophosphate <=> AMP + Phosphoenolpyruvate + Diphosphate (R00206, EC 2.7.9.1). Catalysed by pyruvate, orthophosphate dikinase: ppdK (AAEO79_16275).
3) Phosphoenolpyruvate <=> Oxaloacetate. Reaction R00345.
- Alternative to steps 2-3: Pyruvate <=> Oxaloacetate. ATP + Pyruvate + HCO3- <=> ADP + Orthophosphate + Oxaloacetate (R00344, EC 6.4.1.1). Catalysed by pyruvate carboxylase: AAEO79_07030.
4) Oxaloacetate <=> (S)-Malate. Reaction R00342.
5) (S)-Malate <=> Fumarate. (S)-Malate <=> Fumarate + H2O (R01082, EC 4.2.1.2). Catalysed by fumarate hydratase, class II: fumC (AAEO79_11195).
6) Fumarate <=> Succinate. Reaction R02164 or R00402.
7) Succinate <=> Succinyl-CoA. Reaction R00405.
8) Succinyl-CoA <=> 2-Oxoglutarate. Reaction R01197.
9) 2-Oxoglutarate <=> Isocitrate. Isocitrate + NADP+ <=> 2-Oxoglutarate + CO2 + NADPH + H+ (R00267, EC 1.1.1.42). Catalysed by isocitrate dehydrogenase: icd (AAEO79_07870).
10) Isocitrate <=> cis-Aconitate. Isocitrate <=> cis-Aconitate + H2O (R01900, EC 4.2.1.3). Catalysed by aconitate hydratase A / 2-methylisocitrate dehydratase: acnA (AAEO79_07865).
11) cis-Aconitate <=> Citrate. Citrate <=> cis-Aconitate + H2O (R01325, EC 4.2.1.3). Catalysed by aconitate hydratase A / 2-methylisocitrate dehydratase: acnA.
12) Citrate <=> (3S)-Citryl-CoA. Reaction R01322.
13) (3S)-Citryl-CoA <=> Oxaloacetate + Acetyl-CoA. Reaction R00354.

## Semi-phosphorylative Entner-Doudoroff pathway, gluconate => glycerate-3P (module M00308, partly present)
1) D-Gluconic acid <=> 2-Dehydro-3-deoxy-D-gluconate. Reaction R01538.
2) 2-Dehydro-3-deoxy-D-gluconate <=> 2-Dehydro-3-deoxy-6-phospho-D-gluconate. ATP + 2-Dehydro-3-deoxy-D-gluconate <=> ADP + 2-Dehydro-3-deoxy-6-phospho-D-gluconate (R01541, EC 2.7.1.45). Catalysed by 2-dehydro-3-deoxygluconokinase: AAEO79_02635, AAEO79_04985, AAEO79_14395.
3) 2-Dehydro-3-deoxy-6-phospho-D-gluconate <=> D-Glyceraldehyde 3-phosphate + Pyruvate (R05605, EC 4.1.2.14). Catalysed by 2-dehydro-3-deoxyphosphogluconate aldolase / (4S)-4-hydroxy-2-oxoglutarate aldolase: AAEO79_02630, AAEO79_04475, AAEO79_05000, AAEO79_14390, AAEO79_15680.
4) D-Glyceraldehyde 3-phosphate <=> 3-Phospho-D-glyceroyl phosphate. Reaction R01061 (gap), as in step 3 of module M00165.
5) 3-Phospho-D-glyceroyl phosphate <=> 3-Phospho-D-glycerate. Reaction R01512 (AAEO79_04815), as in step 2 of module M00165.

## Further reactions
- Acetyl-CoA <=> Malonyl-CoA. ATP + Acetyl-CoA + HCO3- <=> ADP + Orthophosphate + Malonyl-CoA (R00742, EC 6.4.1.2). Catalysed by acetyl-CoA carboxylase, biotin carboxylase subunit: AAEO79_08590; acetyl-CoA carboxylase carboxyl transferase subunit alpha: AAEO79_08580; acetyl-CoA carboxylase carboxyl transferase subunit beta: accD (AAEO79_08585); acetyl-CoA carboxylase biotin carboxyl carrier protein: accB (AAEO79_08600).
- Catechol <=> 2-Hydroxymuconate semialdehyde. Catechol + Oxygen <=> 2-Hydroxymuconate semialdehyde (R00816, EC 1.13.11.2). Catalysed by catechol 2,3-dioxygenase: AAEO79_09725.
- 2-Hydroxymuconate <=> gamma-Oxalocrotonate (R03966, EC 5.3.2.6). Catalysed by 4-oxalocrotonate tautomerase: AAEO79_01855, AAEO79_08465.
- Acetaldehyde <=> Acetyl-CoA. Acetaldehyde + CoA + NAD+ <=> Acetyl-CoA + NADH + H+ (R00228, EC 1.2.1.10). Catalysed by acetaldehyde dehydrogenase / alcohol dehydrogenase: adhE (AAEO79_01155), adhE (AAEO79_01170).
- 4-Methylcatechol <=> 2-Hydroxy-5-methyl-cis,cis-muconic semialdehyde. 4-Methylcatechol + Oxygen <=> 2-Hydroxy-5-methyl-cis,cis-muconic semialdehyde (R05295, EC 1.13.11.2). Catalysed by catechol 2,3-dioxygenase: AAEO79_09725.
- 2-Hydroxy-5-methyl-cis,cis-muconate <=> 2-Oxo-5-methyl-cis-muconate (R05389, EC 5.3.2.6). Catalysed by 4-oxalocrotonate tautomerase: AAEO79_01855, AAEO79_08465.
- Oxaloacetate + Acetyl-CoA <=> Citrate. Citrate + CoA <=> Acetyl-CoA + H2O + Oxaloacetate (R00351, EC 2.3.3.5). Catalysed by 2-methylcitrate synthase: AAEO79_07860.
- Isocitrate <=> Oxalosuccinate. Isocitrate + NADP+ <=> Oxalosuccinate + NADPH + H+ (R01899, EC 1.1.1.42). Catalysed by isocitrate dehydrogenase: icd.
- Oxalosuccinate <=> 2-Oxoglutarate. Oxalosuccinate <=> 2-Oxoglutarate + CO2 (R00268, EC 1.1.1.42). Catalysed by isocitrate dehydrogenase: icd.
- 2-Oxoglutarate <=> L-Glutamate. L-Glutamate + NADP+ + H2O <=> 2-Oxoglutarate + Ammonia + NADPH + H+ (R00248, EC 1.4.1.13, 1.4.1.4). Catalysed by glutamate dehydrogenase (NADP+): gdhA (AAEO79_07785); glutamate synthase (NADPH) large chain: gltB (AAEO79_09010); glutamate synthase (NADPH) small chain: gltA (AAEO79_06965), AAEO79_09005.
- 5-Oxopentanoate <=> Glutarate. 5-Oxopentanoate + NAD+ + H2O <=> Glutarate + NADH + H+ (R02401, EC 1.2.1.20). Catalysed by succinate-semialdehyde dehydrogenase / glutarate-semialdehyde dehydrogenase: AAEO79_11080.
- L-Lysine <=> D-Lysine (R00460, EC 5.1.1.10). Catalysed by amino-acid racemase: AAEO79_01760.
- Glycine <=> L-Serine. 5,10-Methylenetetrahydrofolate + Glycine + H2O <=> Tetrahydrofolate + L-Serine (R00945, EC 2.1.2.1). Catalysed by glycine hydroxymethyltransferase: glyA (AAEO79_09655).
- Hydroxypyruvate <=> D-Glycerate. D-Glycerate + NAD+ <=> Hydroxypyruvate + NADH + H+ (R01388, EC 1.1.1.29). Catalysed by glycerate dehydrogenase: AAEO79_03725.
- D-Glycerate <=> 2-Phospho-D-glycerate. D-Glycerate + ATP <=> 2-Phospho-D-glycerate + ADP (R08572, EC 2.7.1.165). Catalysed by glycerate 2-kinase: AAEO79_16040.
- 2-Phospho-D-glycerate <=> Phosphoenolpyruvate. 2-Phospho-D-glycerate <=> Phosphoenolpyruvate + H2O (R00658, EC 4.2.1.11). Catalysed by enolase 1/2/3: eno (AAEO79_01555), eno (AAEO79_04825).
- 4-Methylbenzyl alcohol <=> p-Tolualdehyde. 4-Methylbenzyl alcohol + NAD+ <=> p-Tolualdehyde + NADH + H+ (R05282, EC 1.1.1.90). Catalysed by aryl-alcohol dehydrogenase: AAEO79_15300.
- 2-Methylbenzyl alcohol <=> 2-Methylbenzaldehyde. 2-Methylbenzyl alcohol + NAD+ <=> 2-Methylbenzaldehyde + NADH + H+ (R05348, EC 1.1.1.90). Catalysed by aryl-alcohol dehydrogenase: AAEO79_15300.
- 3-Methylbenzyl alcohol <=> 3-Methylbenzaldehyde. 3-Methylbenzyl alcohol + NAD+ <=> 3-Methylbenzaldehyde + NADH + H+ (R05347, EC 1.1.1.90). Catalysed by aryl-alcohol dehydrogenase: AAEO79_15300.
- Formate + Tetrahydrofolate <=> 10-Formyltetrahydrofolate. Tetrahydrofolate + Formate + ATP <=> ADP + Orthophosphate + 10-Formyltetrahydrofolate (R00943, EC 6.3.4.3). Catalysed by formate--tetrahydrofolate ligase: AAEO79_06585.
- 10-Formyltetrahydrofolate <=> 5,10-Methenyltetrahydrofolate. 5,10-Methenyltetrahydrofolate + H2O <=> 10-Formyltetrahydrofolate + H+ (R01655, EC 3.5.4.9). Catalysed by methylenetetrahydrofolate dehydrogenase (NADP+) / methenyltetrahydrofolate cyclohydrolase: AAEO79_09145.
- 5,10-Methenyltetrahydrofolate <=> 5,10-Methylenetetrahydrofolate. 5,10-Methylenetetrahydrofolate + NADP+ <=> 5,10-Methenyltetrahydrofolate + NADPH (R01220, EC 1.5.1.5). Catalysed by methylenetetrahydrofolate dehydrogenase (NADP+) / methenyltetrahydrofolate cyclohydrolase: AAEO79_09145.
- D-Galactonate <=> 2-Dehydro-3-deoxy-D-galactonate. D-Galactonate <=> 2-Dehydro-3-deoxy-D-galactonate + H2O (R03033, EC 4.2.1.6). Catalysed by galactonate dehydratase: dgoD (AAEO79_15660).
- L-Aspartate <=> 4-Phospho-L-aspartate. ATP + L-Aspartate <=> ADP + 4-Phospho-L-aspartate (R00480, EC 2.7.2.4). Catalysed by aspartate kinase: AAEO79_02700.
- 4-Phospho-L-aspartate <=> L-Aspartate 4-semialdehyde. L-Aspartate 4-semialdehyde + Orthophosphate + NADP+ <=> 4-Phospho-L-aspartate + NADPH + H+ (R02291, EC 1.2.1.11). Catalysed by aspartate-semialdehyde dehydrogenase: AAEO79_02035.
- D-Galacturonate <=> D-Tagaturonate (R01983, EC 5.3.1.12). Catalysed by glucuronate isomerase: uxaC (AAEO79_02620).
- Oxaloacetate <=> Phosphoenolpyruvate. ATP + Oxaloacetate <=> ADP + Phosphoenolpyruvate + CO2 (R00341, EC 4.1.1.49). Catalysed by phosphoenolpyruvate carboxykinase (ATP): AAEO79_06685.
- Benzyl alcohol <=> Benzaldehyde. Benzyl alcohol + NAD+ <=> Benzaldehyde + NADH + H+ (R01763, EC 1.1.1.90). Catalysed by aryl-alcohol dehydrogenase: AAEO79_15300.
- (Z)-But-2-ene-1,2,3-tricarboxylate <=> (2S,3R)-3-Hydroxybutane-1,2,3-tricarboxylate. (2S,3R)-3-Hydroxybutane-1,2,3-tricarboxylate <=> (Z)-But-2-ene-1,2,3-tricarboxylate + H2O (R04425, EC 4.2.1.99). Catalysed by aconitate hydratase A / 2-methylisocitrate dehydratase: acnA.
- Glycolate <=> Glyoxylate. Glycolate + NAD+ <=> Glyoxylate + NADH + H+ (R00717, EC 1.1.1.29). Catalysed by glycerate dehydrogenase: AAEO79_03725.
- Pyruvate <=> Phosphoenolpyruvate. ATP + Pyruvate <=> ADP + Phosphoenolpyruvate (R00200, EC 2.7.1.40). Catalysed by pyruvate kinase: pyk (AAEO79_07700).
- Phosphonoacetaldehyde <=> Acetaldehyde. Phosphonoacetaldehyde + H2O <=> Acetaldehyde + Orthophosphate (R00747, EC 3.11.1.1). Catalysed by phosphonoacetaldehyde hydrolase: phnX (AAEO79_12605).
- Pyruvate <=> Acetyl-CoA. Pyruvate + CoA + NAD+ <=> Acetyl-CoA + CO2 + NADH + H+ (R00209, EC 1.2.1.104). Catalysed by pyruvate dehydrogenase E1 component subunit alpha: pdhA (AAEO79_07080); pyruvate dehydrogenase E1 component subunit beta: AAEO79_07075; dihydrolipoyl dehydrogenase: lpdA (AAEO79_00335), lpdA (AAEO79_07065); pyruvate dehydrogenase E2 component (dihydrolipoyllysine-residue acetyltransferase): AAEO79_00330, AAEO79_07070.
- Pyruvate <=> Acetyl-CoA. Acetyl-CoA + Formate <=> CoA + Pyruvate (R00212, EC 2.3.1.54). Catalysed by formate C-acetyltransferase: pflB (AAEO79_02005), pflB (AAEO79_05440), pflB (AAEO79_09415).
- Succinate semialdehyde <=> Succinate. Succinate semialdehyde + NAD+ + H2O <=> Succinate + NADH + H+ (R00713, EC 1.2.1.16). Catalysed by succinate-semialdehyde dehydrogenase / glutarate-semialdehyde dehydrogenase: AAEO79_11080.
- Succinate semialdehyde <=> Succinate. Succinate semialdehyde + NADP+ + H2O <=> Succinate + NADPH + H+ (R00714, EC 1.2.1.16, 1.2.1.79). Catalysed by succinate-semialdehyde dehydrogenase / glutarate-semialdehyde dehydrogenase: AAEO79_11080.
- L-Glutamate <=> L-Glutamine. 2 L-Glutamate + NADP+ <=> L-Glutamine + 2-Oxoglutarate + NADPH + H+ (R00114, EC 1.4.1.13). Catalysed by glutamate synthase (NADPH) large chain: gltB; glutamate synthase (NADPH) small chain: gltA, AAEO79_09005.
- 2-Oxoglutarate <=> Succinyl-CoA. 2-Oxoglutarate + CoA + NAD+ <=> Succinyl-CoA + CO2 + NADH + H+ (R08549, EC 1.2.1.105). Catalysed by dihydrolipoyl dehydrogenase: lpdA.
- L-Glutamate <=> 4-Aminobutanoate. L-Glutamate <=> 4-Aminobutanoate + CO2 (R00261, EC 4.1.1.15). Catalysed by glutamate decarboxylase: AAEO79_01985, AAEO79_16430.
- 3-Phospho-D-glycerate <=> 3-Phosphonooxypyruvate. 3-Phospho-D-glycerate + NAD+ <=> 3-Phosphonooxypyruvate + NADH + H+ (R01513, EC 1.1.1.95). Catalysed by D-3-phosphoglycerate dehydrogenase / 2-oxoglutarate reductase: AAEO79_00210, AAEO79_00235, AAEO79_15170.
- D-Fructose 6-phosphate <=> D-Erythrose 4-phosphate. D-Fructose 6-phosphate + Orthophosphate <=> Acetyl phosphate + D-Erythrose 4-phosphate + H2O (R00761, EC 4.1.2.22). Catalysed by xylulose-5-phosphate/fructose-6-phosphate phosphoketolase: AAEO79_04480, AAEO79_13860.
- D-Ribose 5-phosphate <=> 5-Phospho-alpha-D-ribose 1-diphosphate. ATP + D-Ribose 5-phosphate <=> AMP + 5-Phospho-alpha-D-ribose 1-diphosphate (R01049, EC 2.7.6.1). Catalysed by ribose-phosphate pyrophosphokinase: AAEO79_00595, AAEO79_03475.
- Glutaconyl-1-CoA <=> Crotonoyl-CoA. Glutaconyl-1-CoA <=> Crotonoyl-CoA + CO2 (R03028, EC 1.3.8.6, 7.2.4.5). Catalysed by carboxybiotin decarboxylase: AAEO79_00500.
- D-Lysine <=> 6-Amino-2-oxohexanoate. D-Lysine + 2-Oxo acid <=> 6-Amino-2-oxohexanoate + D-Amino acid (R02851, EC 2.6.1.21). Catalysed by D-alanine transaminase: dat (AAEO79_03635).
- L-Serine <=> O-Acetyl-L-serine. L-Serine + Acetyl-CoA <=> O-Acetyl-L-serine + CoA (R00586, EC 2.3.1.30). Catalysed by serine O-acetyltransferase: epsC (AAEO79_00455).
- Hydrogen sulfide + O-Acetyl-L-serine <=> Acetate + L-Cysteine. O-Acetyl-L-serine + Hydrogen sulfide <=> L-Cysteine + Acetate (R00897, EC 2.5.1.47). Catalysed by cysteine synthase: cysK (AAEO79_07205), AAEO79_12365.
- L-Serine <=> 5,10-Methylenetetrahydromethanopterin. L-Serine + 5,6,7,8-Tetrahydromethanopterin <=> 5,10-Methylenetetrahydromethanopterin + Glycine + H2O (R09099, EC 2.1.2.1). Catalysed by glycine hydroxymethyltransferase: glyA.
- 2-Phospho-D-glycerate <=> 3-Phospho-D-glycerate (R01518, EC 5.4.2.11). Catalysed by 2,3-bisphosphoglycerate-dependent phosphoglycerate mutase: gpmA (AAEO79_00700), AAEO79_07330.
- alpha-D-Glucose 6-phosphate <=> beta-D-Fructose 6-phosphate (R02740, EC 5.3.1.9). Catalysed by glucose-6-phosphate isomerase: AAEO79_07780.
- 2,3-Dihydroxytoluene <=> 2-Hydroxy-6-keto-2,4-heptadienoate. 2,3-Dihydroxytoluene + Oxygen <=> 2-Hydroxy-6-keto-2,4-heptadienoate (R04089, EC 1.13.11.2). Catalysed by catechol 2,3-dioxygenase: AAEO79_09725.
- 4-Hydroxybenzaldehyde <=> 4-Hydroxybenzoate. 4-Hydroxybenzaldehyde + NADP+ + H2O <=> 4-Hydroxybenzoate + NADPH + H+ (R01294, EC 1.2.1.96). Catalysed by 4-hydroxybenzaldehyde dehydrogenase (NADP+): AAEO79_00135.
- D-Gluconic acid <=> 6-Phospho-D-gluconate. ATP + D-Gluconic acid <=> ADP + 6-Phospho-D-gluconate (R01737, EC 2.7.1.12). Catalysed by gluconokinase: AAEO79_05020.
- L-Aspartate 4-semialdehyde <=> (2S,4S)-4-Hydroxy-2,3,4,5-tetrahydrodipicolinate. L-Aspartate 4-semialdehyde + Pyruvate <=> (2S,4S)-4-Hydroxy-2,3,4,5-tetrahydrodipicolinate + H2O (R10147, EC 4.3.3.7). Catalysed by 4-hydroxy-tetrahydrodipicolinate synthase: dapA (AAEO79_14870).
- Ammonia <=> L-Glutamine. ATP + L-Glutamate + Ammonia <=> ADP + Orthophosphate + L-Glutamine (R00253, EC 6.3.1.2). Catalysed by glutamine synthetase: glnA (AAEO79_04580).
- Acrylic acid <=> Acrylamide. Acrylic acid + Ammonia <=> Acrylamide + H2O (R05551, EC 3.5.1.4). Catalysed by amidase: AAEO79_04635.
- 3'-Phosphoadenylyl sulfate <=> Adenylyl sulfate. 3'-Phosphoadenylyl sulfate + H2O <=> Adenylyl sulfate + Orthophosphate (R00508, EC 3.1.3.7). Catalysed by bifunctional oligoribonuclease and PAP phosphatase NrnA: AAEO79_02060.
- Carbamoyl phosphate <=> Ammonia + CO2. ATP + Ammonia + HCO3- <=> ADP + Carbamoyl phosphate + H2O (R00150, EC 2.7.2.2). Catalysed by carbamate kinase: arcC (AAEO79_16140).
- D-Glucose 1-phosphate <=> UDP-glucose. UTP + D-Glucose 1-phosphate <=> Diphosphate + UDP-glucose (R00289, EC 2.7.7.9). Catalysed by UTP--glucose-1-phosphate uridylyltransferase: galU (AAEO79_03120).
- Ethanol <=> Acetaldehyde. Ethanol + NAD+ <=> Acetaldehyde + NADH + H+ (R00754, EC 1.1.1.1). Catalysed by acetaldehyde dehydrogenase / alcohol dehydrogenase: adhE.
- D-Fructose 1-phosphate <=> Glycerone phosphate. D-Fructose 1-phosphate <=> Glycerone phosphate + D-Glyceraldehyde (R02568, EC 4.1.2.13). Catalysed by fructose-bisphosphate aldolase, class II: AAEO79_01045, AAEO79_01685, AAEO79_04915, AAEO79_09275, AAEO79_13910, AAEO79_14490.
- alpha-D-Glucose <=> beta-D-Glucose (R01602, EC 5.1.3.3). Catalysed by aldose 1-epimerase: AAEO79_14510, AAEO79_14930.
- beta-D-Glucose <=> beta-D-Glucose 6-phosphate. ATP + beta-D-Glucose <=> ADP + beta-D-Glucose 6-phosphate (R01600, EC 2.7.1.2). Catalysed by glucokinase: AAEO79_08390.
- alpha-D-Glucose <=> alpha-D-Glucose 6-phosphate. ATP + alpha-D-Glucose <=> ADP + alpha-D-Glucose 6-phosphate (R01786, EC 2.7.1.2). Catalysed by glucokinase: AAEO79_08390.
- D-Glucose 1-phosphate <=> alpha-D-Glucose 6-phosphate (R00959, EC 5.4.2.2). Catalysed by phosphoglucomutase: AAEO79_03220.
- Butanal <=> Butanoyl-CoA. Butanal + CoA + NAD+ <=> Butanoyl-CoA + NADH + H+ (R01172, EC 1.2.1.10). Catalysed by acetaldehyde dehydrogenase / alcohol dehydrogenase: adhE.
- Benzoyl phosphate <=> Benzoate. Benzoyl phosphate + H2O <=> Benzoate + Orthophosphate (R01421, EC 3.6.1.7). Catalysed by acylphosphatase: AAEO79_03415.
- D-Glucuronate <=> D-Fructuronate (R01482, EC 5.3.1.12). Catalysed by glucuronate isomerase: uxaC.
- L-Homoserine <=> O-Phospho-L-homoserine. ATP + L-Homoserine <=> ADP + O-Phospho-L-homoserine (R01771, EC 2.7.1.39). Catalysed by homoserine kinase: thrB (AAEO79_03240).
- O-Phospho-L-homoserine <=> L-Threonine. O-Phospho-L-homoserine + H2O <=> L-Threonine + Orthophosphate (R01466, EC 4.2.3.1). Catalysed by threonine synthase: thrC (AAEO79_03235).
- L-Threonine <=> Glycine. L-Threonine <=> Glycine + Acetaldehyde (R00751, EC 4.1.2.48). Catalysed by threonine aldolase: AAEO79_10655.
- L-Homoserine <=> L-Aspartate 4-semialdehyde. L-Homoserine + NAD+ <=> L-Aspartate 4-semialdehyde + NADH + H+ (R01773, EC 1.1.1.3). Catalysed by homoserine dehydrogenase: AAEO79_03230.
- L-Homoserine <=> L-Aspartate 4-semialdehyde. L-Homoserine + NADP+ <=> L-Aspartate 4-semialdehyde + NADPH + H+ (R01775, EC 1.1.1.3). Catalysed by homoserine dehydrogenase: AAEO79_03230.
- L-Homoserine <=> O-Succinyl-L-homoserine. Succinyl-CoA + L-Homoserine <=> CoA + O-Succinyl-L-homoserine (R01777, EC 2.3.1.46). Catalysed by homoserine O-succinyltransferase/O-acetyltransferase: metA (AAEO79_03250).
- L-Rhamnose <=> L-Rhamnulose (R02437, EC 5.3.1.14). Catalysed by L-rhamnose isomerase: rhaA (AAEO79_12765).
- L-Rhamnulose <=> L-Rhamnulose 1-phosphate. ATP + L-Rhamnulose <=> ADP + L-Rhamnulose 1-phosphate (R03014, EC 2.7.1.5). Catalysed by rhamnulokinase: rhaB (AAEO79_12770).
- L-Rhamnulose 1-phosphate <=> (S)-Lactaldehyde + Glycerone phosphate. L-Rhamnulose 1-phosphate <=> Glycerone phosphate + (S)-Lactaldehyde (R02263, EC 4.1.2.19). Catalysed by rhamnulose-1-phosphate aldolase: rhaD (AAEO79_00205), rhaD (AAEO79_12760).
- (S)-Lactate <=> Pyruvate. (S)-Lactate + NAD+ <=> Pyruvate + NADH + H+ (R00703, EC 1.1.1.27). Catalysed by L-lactate dehydrogenase: AAEO79_04100, AAEO79_09420, AAEO79_11665.
- (S)-Lactate <=> (S)-Malate. (S)-Malate <=> (S)-Lactate + CO2 (R11074, EC 4.1.1.101). Catalysed by malolactic enzyme: AAEO79_00080, AAEO79_15155.
- D-Mannonate <=> D-Fructuronate. D-Mannonate + NAD+ <=> D-Fructuronate + NADH + H+ (R02454, EC 1.1.1.57). Catalysed by fructuronate reductase: AAEO79_02610.
- LL-2,6-Diaminoheptanedioate <=> meso-2,6-Diaminoheptanedioate (R02735, EC 5.1.1.7). Catalysed by diaminopimelate epimerase: dapF (AAEO79_14905).
- meso-2,6-Diaminoheptanedioate <=> L-Lysine. meso-2,6-Diaminoheptanedioate <=> L-Lysine + CO2 (R00451, EC 4.1.1.20). Catalysed by diaminopimelate decarboxylase: lysA (AAEO79_14900).
- D-Fructose <=> D-Fructose 1-phosphate. Protein N(pi)-phospho-L-histidine + D-Fructose <=> Protein histidine + D-Fructose 1-phosphate (R03232, EC 2.7.1.202). Catalysed by fructose PTS system EIIA component: AAEO79_13130, AAEO79_14485; fructose PTS system EIIB component: AAEO79_14495; fructose PTS system EIIBC or EIIC component: AAEO79_07400, AAEO79_13135, AAEO79_13905, AAEO79_14500.
- 2-Aminoethylphosphonate <=> Phosphonoacetaldehyde. 2-Aminoethylphosphonate + Pyruvate <=> Phosphonoacetaldehyde + L-Alanine (R04152, EC 2.6.1.37). Catalysed by 2-aminoethylphosphonate-pyruvate transaminase: phnW (AAEO79_12610).
- O-Phospho-L-serine <=> 3-Phosphonooxypyruvate. O-Phospho-L-serine + 2-Oxoglutarate <=> 3-Phosphonooxypyruvate + L-Glutamate (R04173, EC 2.6.1.52). Catalysed by phosphoserine aminotransferase: serC (AAEO79_15165).
- 2,3,4,5-Tetrahydrodipicolinate <=> (2S,4S)-4-Hydroxy-2,3,4,5-tetrahydrodipicolinate. 2,3,4,5-Tetrahydrodipicolinate + NAD+ + H2O <=> (2S,4S)-4-Hydroxy-2,3,4,5-tetrahydrodipicolinate + NADH + H+ (R04198, EC 1.17.1.8). Catalysed by 4-hydroxy-tetrahydrodipicolinate reductase: dapB (AAEO79_10735), dapB (AAEO79_14865).
- 2,3,4,5-Tetrahydrodipicolinate <=> (2S,4S)-4-Hydroxy-2,3,4,5-tetrahydrodipicolinate. 2,3,4,5-Tetrahydrodipicolinate + NADP+ + H2O <=> (2S,4S)-4-Hydroxy-2,3,4,5-tetrahydrodipicolinate + NADPH + H+ (R04199, EC 1.17.1.8). Catalysed by 4-hydroxy-tetrahydrodipicolinate reductase: dapB.
- 2,3,4,5-Tetrahydrodipicolinate <=> N-Succinyl-2-L-amino-6-oxoheptanedioate. Succinyl-CoA + 2,3,4,5-Tetrahydrodipicolinate + H2O <=> CoA + N-Succinyl-2-L-amino-6-oxoheptanedioate (R04365, EC 2.3.1.117). Catalysed by 2,3,4,5-tetrahydropyridine-2,6-dicarboxylate N-succinyltransferase: dapD (AAEO79_14860).
- N-Succinyl-LL-2,6-diaminoheptanedioate <=> N-Succinyl-2-L-amino-6-oxoheptanedioate. N-Succinyl-LL-2,6-diaminoheptanedioate + 2-Oxoglutarate <=> N-Succinyl-2-L-amino-6-oxoheptanedioate + L-Glutamate (R04475, EC 2.6.1.17). Catalysed by acetylornithine/N-succinyldiaminopimelate aminotransferase: AAEO79_06605.
- 3-Sulfocatechol <=> 2-Hydroxymuconate. 3-Sulfocatechol + Oxygen + H2O <=> 2-Hydroxymuconate + Sulfite (R07795, EC 1.13.11.2). Catalysed by catechol 2,3-dioxygenase: AAEO79_09725.
- Chloroacetic acid <=> Glycolate. Chloroacetic acid + H2O <=> Glycolate + Hydrochloric acid (R05287, EC 3.8.1.2). Catalysed by 2-haloacid dehalogenase: AAEO79_00685.
- trans-3-Chloro-2-propene-1-ol <=> trans-3-Chloroallyl aldehyde. trans-3-Chloro-2-propene-1-ol + NAD+ <=> trans-3-Chloroallyl aldehyde + NADH + H+ (R05233, EC 1.1.1.1). Catalysed by acetaldehyde dehydrogenase / alcohol dehydrogenase: adhE.
- cis-3-Chloro-2-propene-1-ol <=> cis-3-Chloroallyl aldehyde. cis-3-Chloro-2-propene-1-ol + NAD+ <=> cis-3-Chloroallyl aldehyde + NADH + H+ (R05234, EC 1.1.1.1). Catalysed by acetaldehyde dehydrogenase / alcohol dehydrogenase: adhE.
- 3-Vinylcatechol <=> 2-Hydroxy-6-oxoocta-2,4,7-trienoate. 3-Vinylcatechol + Oxygen <=> 2-Hydroxy-6-oxoocta-2,4,7-trienoate (R05404, EC 1.13.11.2). Catalysed by catechol 2,3-dioxygenase: AAEO79_09725.
- 4-Chlorocatechol <=> 5-Chloro-2-hydroxymuconic semialdehyde. 4-Chlorocatechol + Oxygen <=> 5-Chloro-2-hydroxymuconic semialdehyde (R05406, EC 1.13.11.2). Catalysed by catechol 2,3-dioxygenase: AAEO79_09725.
- D-Mannonate <=> 2-Dehydro-3-deoxy-D-gluconate. D-Mannonate <=> 2-Dehydro-3-deoxy-D-gluconate + H2O (R05606, EC 4.2.1.8). Catalysed by mannonate dehydratase: uxuA (AAEO79_02615), uxuA (AAEO79_04470).
- 1-Hydroxymethylnaphthalene <=> 1-Naphthaldehyde. 1-Hydroxymethylnaphthalene + NAD+ <=> 1-Naphthaldehyde + NADH + H+ (R06917, EC 1.1.1.1). Catalysed by acetaldehyde dehydrogenase / alcohol dehydrogenase: adhE.
- (2-Naphthyl)methanol <=> 2-Naphthaldehyde. (2-Naphthyl)methanol + NAD+ <=> 2-Naphthaldehyde + NADH + H+ (R06927, EC 1.1.1.1). Catalysed by acetaldehyde dehydrogenase / alcohol dehydrogenase: adhE.
- 2-Phenylacetamide <=> Phenylacetic acid. 2-Phenylacetamide + H2O <=> Phenylacetic acid + Ammonia (R02540, EC 3.5.1.4). Catalysed by amidase: AAEO79_04635.
- Benzamide <=> Benzoate. Benzamide + H2O <=> Benzoate + Ammonia (R05590, EC 3.5.1.4). Catalysed by amidase: AAEO79_04635.
- 4-Hydroxy-3-methylbenzaldehyde <=> 4-Hydroxy-3-methylbenzoate. 4-Hydroxy-3-methylbenzaldehyde + NADP+ + H2O <=> 4-Hydroxy-3-methylbenzoate + NADPH + H+ (R11195, EC 1.2.1.96). Catalysed by 4-hydroxybenzaldehyde dehydrogenase (NADP+): AAEO79_00135.

## Other genes on the map
- kduI (AAEO79_14355): (GenBank) 5-dehydro-4-deoxy-D-glucuronate isomerase [K01815; EC 5.3.1.17]

## Modules complete in this genome
- Formaldehyde assimilation, ribulose monophosphate pathway (M00345)
- Pentose phosphate pathway, oxidative phase, glucose-6P => ribulose-5P (M00006)
- Ascorbate degradation, ascorbate => D-xylulose-5P (M00550)
- Phosphate acetyltransferase-acetate kinase pathway, acetyl-CoA => acetate (M00579)
- Pentose phosphate pathway, archaea, fructose-6P => ribose-5P (M00580)
